AGORA2 Dorea longicatena DSM 13814: genome-scale metabolic model of Dorea longicatena DSM 13814 (version 2.01)
AGORA2 reconstructs the metabolism of human-associated microbes: drafts from KBase/ModelSEED refined with the DEMETER pipeline (Heinken et al. 2023, PMID 36658342).

The model has 1039 reactions, 973 metabolites and 785 genes. Metabolites by compartment: cytosol 857, extracellular space 116.

Subsystems (reactions, genes):
- Glycerophospholipid metabolism: 139, 21
- Exchange/demand reaction: 133, 115
- Transport, extracellular: 114, 108
- Fatty acid synthesis: 89, 8
- Nucleotide interconversion: 42, 28
- Glycolysis/gluconeogenesis: 32, 43
- Cell wall biosynthesis: 29, 17
- Vitamin B12 metabolism: 26, 21
- Folate metabolism: 23, 17
- Valine, leucine, and isoleucine metabolism: 22, 17
- Peptide metabolism: 18, 6
- Glycine, serine, alanine, and threonine metabolism: 18, 22
- Methionine and cysteine metabolism: 17, 21
- Pyruvate metabolism: 16, 24
- Pentose phosphate pathway: 15, 22
- Arginine and proline metabolism: 14, 21
- NAD metabolism: 14, 11
- Aminosugar metabolism: 13, 13
- Thiamine metabolism: 13, 20
- Terpenoid backbone biosynthesis: 13, 11
- Histidine metabolism: 12, 11
- Purine synthesis: 11, 10
- Starch and sucrose metabolism: 11, 13
- Pyrimidine synthesis: 11, 19
- Phenylalanine metabolism: 11, 15
- Lysine metabolism: 10, 15
- CoA synthesis: 10, 8
- Vitamin B2 metabolism: 10, 10
- Plant polysaccharide degradation: 10, 7
- Vitamin B6 metabolism: 9, 14
- Alanine and aspartate metabolism: 9, 13
- Purine catabolism: 8, 4
- Inositol phosphate metabolism: 7, 5
- Glyoxylate and dicarboxylate metabolism: 7, 11
- Urea cycle: 6, 7
- Pyrimidine catabolism: 6, 9
- Fructose and mannose metabolism: 6, 5
- Glutamate metabolism: 6, 9
- Pentose and glucuronate interconversions: 5, 5
- Drug metabolism: 5, 4
- Citric acid cycle: 5, 3
- Galactose metabolism: 5, 10
- Tyrosine metabolism: 4, 7
- Reactions with no subsystem: 4, 11
- Biotin metabolism: 4, 5
- Bile acid metabolism: 4, 1
- Unassigned: 4, 4
- Butanoate metabolism: 3, 2
- Beta-alanine metabolism: 3, 2
- Nucleotide salvage pathway: 3, 2
- Cholesterol metabolism: 3, 2
- Propanoate metabolism: 3, 5
- Fatty acid oxidation: 2, 3
- Nucleotide sugar metabolism: 2, 2
- Stickland reaction: 2, 0
- Glutathione metabolism: 1, 6
- Benzoate degradation: 1, 6
- Heme synthesis: 1, 1
- Heparan sulfate degradation: 1, 3
- tRNA Charging: 1, 1
- Tetrahydrobiopterin metabolism: 1, 1
- Squalene and cholesterol synthesis: 1, 1
- Nitrogen metabolism: 1, 1
- Oxidative phosphorylation: 1, 1
- Lipoate metabolism: 1, 1
- Selenoamino acid metabolism: 1, 1
- Ubiquinone and other terpenoid-quinone biosynthesis: 1, 1
- Naphthalene degradation: 1, 1
- Lipopolysaccharide biosynthesis: 1, 2
- ROS detoxification: 1, 2
- Zeatin biosynthesis: 1, 1
- Sulfur metabolism: 1, 2
- Tryptophan metabolism: 1, 1

Biomass reaction biomass525: 0.0078094 acyl carrier protein + 0.092476 Peptidoglycan polymer (n subunits) + 0.50006 L-alanine + 0.0078094 S-Adenosyl-L-methionine + 0.28827 L-arginine + 0.23468 L-asparagine + 0.23468 L-aspartate + 40.1701 ATP + 0.0078094 calcium(2+) + 0.0078094 Chloride + 0.0078094 Coenzyme A + 0.0078094 Co2+ + 0.12988 CTP + 0.0078094 Cu2+ + 0.08898 L-cysteine + 0.011747 dATP + 0.011747 dCTP + 0.011747 dGTP + DNA replication + 0.011747 dTTP + 0.0078094 Flavin adenine dinucleotide oxidized + 0.0078094 Fe2+ + 0.0078094 Fe3+ + 0.25601 L-glutamine + 0.25601 L-glutamate + 0.5958 Glycine + 0.001806 glycerol teichoic acid (n=45), linked, unsubstituted + 0.001806 glycerol teichoic acid (n=45), linked, D-ala substituted + 0.001806 glycerol teichoic acid (n=45), linked, glucose substituted + 0.2091 GTP + 34.7965 Water + 0.092623 L-histidine + 0.28255 L-isoleucine + 0.0078094 potassium + 0.43866 L-leucine + 0.33355 L-lysine + 0.14934 L-methionine + 0.0078094 magnesium + 0.0078094 Mn2+ + 0.0078094 Nicotinamide adenine dinucleotide + 0.0078094 Nicotinamide adenine dinucleotide phosphate + 0.18056 L-phenylalanine + 0.21543 L-proline + Protein biosynthesis + 0.0078094 Pyridoxal 5-phosphate + 0.0078094 Riboflavin + RNA transcription + 0.2097 L-serine + 0.0078094 sulfate + 0.001885 minor teichoic acid (acetylgalactosamine glucose phosphate, n=30) + 0.24665 L-threonine + 0.055157 L-tryptophan + 0.13425 L-tyrosine + 0.092476 Undecaprenyl diphosphate + 0.001806 UDP-D-glucuronate + 0.14027 UTP + 0.4116 L-valine + 0.0078094 Zinc => 0.092476 Peptidoglycan polymer (n-1 subunits) + 40 ADP + 0.0078094 apoprotein + Produced biomass + 40 proton + 39.9922 hydrogenphosphate + 0.6024 Diphosphate